One subsystem of AGORA2 Porphyromonadaceae nov ERR2221202, a genome-scale metabolic model of Porphyromonadaceae nov ERR2221202, version 2.01: 10 reactions and 12 genes.
Reactions are grouped by the subsystem they have in other AGORA2 strains.

1. 2-oxoglutarate synthase (rev), EC 1.2.7.3
   CO2 + Reduced ferredoxin + Succinyl-CoA <-> 2-Oxoglutarate + CoA + Oxidized ferredoxin + H+  (cytoplasm)
   Genes: ERR2221202.contigs.RAST.CDS.1781 or ERR2221202.contigs.RAST.CDS.1600 or ERR2221202.contigs.RAST.CDS.1598 or ERR2221202.contigs.RAST.CDS.1599 or ERR2221202.contigs.RAST.CDS.1780 or ERR2221202.contigs.RAST.CDS.1601

2. succinate dehyrdogenase, EC 1.3.99.1
   FADH2 + Ubiquinone-8 <-> FAD + Ubiquinol-8  (cytoplasm)
   Genes: ERR2221202.contigs.RAST.CDS.2614 and ERR2221202.contigs.RAST.CDS.2615

3. fumarate reductase, EC 1.3.99.1
   Fumarate + Menaquinol 8 -> Menaquinone 8 + Succinate  (cytoplasm)
   Genes: ERR2221202.contigs.RAST.CDS.2615 or (ERR2221202.contigs.RAST.CDS.2615 and ERR2221202.contigs.RAST.CDS.2614)

4. succinate dehydrogenase, EC 1.3.5.2
   FAD + Succinate <-> FADH2 + Fumarate  (cytoplasm)
   Genes: ERR2221202.contigs.RAST.CDS.2614 and ERR2221202.contigs.RAST.CDS.2615 and unknown gene

5. fumarate reductase, EC 1.3.99.1
   2-Demethylmenaquinol 8 + Fumarate -> 2-Demethylmenaquinone 8 + Succinate  (cytoplasm)
   Genes: ERR2221202.contigs.RAST.CDS.2615 or (ERR2221202.contigs.RAST.CDS.2614 and ERR2221202.contigs.RAST.CDS.2615)

6. succinate dehydrogenase (irreversible), EC 1.3.5.2
   Ubiquinone-8 + Succinate -> Fumarate + Ubiquinol-8  (cytoplasm)
   Genes: ERR2221202.contigs.RAST.CDS.2615 or (ERR2221202.contigs.RAST.CDS.2615 and ERR2221202.contigs.RAST.CDS.2614)

7. fumarate reductase, EC 1.3.99.1
   Fumarate + Ubiquinol-8 -> Ubiquinone-8 + Succinate  (cytoplasm)

8. Fumarase, EC 4.2.1.2
   Fumarate + H2O <-> L-malate  (cytoplasm)
   Genes: ERR2221202.contigs.RAST.CDS.1775

9. Malate Dehydrogenase, EC 1.1.1.299, 1.1.1.37
   L-malate + NAD+ <-> H+ + NADH + Oxaloacetate  (cytoplasm)
   Genes: ERR2221202.contigs.RAST.CDS.2770 or ERR2221202.contigs.RAST.CDS.1743

10. phosphoenolpyruvate carboxykinase, EC 4.1.1.49
   ATP + Oxaloacetate -> ADP + CO2 + Phosphoenolpyruvate  (cytoplasm)
   Genes: ERR2221202.contigs.RAST.CDS.2584

Genes: ERR2221202.contigs.RAST.CDS.2615, ERR2221202.contigs.RAST.CDS.2614, ERR2221202.contigs.RAST.CDS.1775, ERR2221202.contigs.RAST.CDS.2770, ERR2221202.contigs.RAST.CDS.1743, ERR2221202.contigs.RAST.CDS.1781, ERR2221202.contigs.RAST.CDS.1600, ERR2221202.contigs.RAST.CDS.1598, ERR2221202.contigs.RAST.CDS.1599, ERR2221202.contigs.RAST.CDS.1780, ERR2221202.contigs.RAST.CDS.1601, ERR2221202.contigs.RAST.CDS.2584

Subsystem: Citric acid cycle